AGORA2 Escherichia coli DEC1E: ROS detoxification
Organism: Escherichia coli DEC1E
3 reactions and 10 genes.

- 2 H+ + 2 superoxide => Hydrogen peroxide + O2 in the cytosol. Superoxide Dismutase (EC 1.15.1.1), encoded by BF02_RS02655 or (WP_000007283.1 or BF02_RS15145) or (BF02_RS27510 or BF02_RS11875 or BF02_RS15190) or WP_001298528.1. KEGG R00275; MetaNetX MNXR104498.
- Hydrogen peroxide + Reduced thioredoxin => 2 H2O + Oxidized thioredoxin in the cytosol. hydrogen peroxide reductase (thioredoxin) (EC 1.11.1.7), encoded by BF02_RS03380. MetaNetX MNXR84323.
- 2 Hydrogen peroxide => 2 H2O + O2 in the cytosol. Hydrogen-Peroxide:Hydrogen-Peroxide Oxidoreductase Ec:1.11.1.6, encoded by (BF02_RS14495 or BF02_RS02460) or (BF02_RS14495 or BF02_RS02460). MetaNetX MNXR1045.

Genes: BF02_RS02655, WP_000007283.1, BF02_RS15145, BF02_RS27510, BF02_RS11875, BF02_RS15190, WP_001298528.1, BF02_RS03380, BF02_RS14495, BF02_RS02460